Phenylpropanoid biosynthesis in Legionella clemsonensis
Subsystem of 1867846.3 (emmamglass/ProbioticsAndWomensHealth), a genome-scale metabolic model of Legionella clemsonensis. It holds 3 reactions and 4 genes.
The model file names no subsystems; reactions are grouped by the subsystem or pathway that their identifiers have in BiGG, VMH, KEGG or MetaCyc, so a group may be only a fragment of its pathway.
The model names genes by KEGG entries, such as lcd:clem_03000. These are probably homologs, not this organism's own genes.

reaction | equation | compartment | EC | gene rule | PMID
rxn02118_c: phenylacrylic acid decarboxylase | 4-Coumarate + H+ → 4-Vinylphenol + CO2 | cytosol | 4.1.1.- | lcd:clem_03000 or lcd:clem_04700 or lcd:clem_02995 | -
rxn02415_c: rxn02415 | Caffeate + H+ → 3,4-Dihydroxystyrene + CO2 | cytosol | 4.1.1.- | lcd:clem_03000 or lcd:clem_04700 or lcd:clem_02995 | -
rxn33703_c: S-Adenosyl-L-Methionine:Caffeoyl-Coa 3-O-Methyltransferase | 5-Hydroxyferuloyl-CoA + S-Adenosyl-L-methionine ⇌ Sinapoyl-CoA + S-Adenosyl-homocysteine + H+ | cytosol | 2.1.1.104 | npu:Npun_R3683 | -

Genes: lcd:clem_03000, lcd:clem_04700, lcd:clem_02995, npu:Npun_R3683